One subsystem of Genome-scale model of Yarrowia lipolytica (edkerk/YarrowiaLipolytica-GEM), a genome-scale metabolic model of an organism or community that the file does not name: 3 reactions.

- NAD + CoA + 2-oxoadipic acid -> NADH + CO2 + glutaryl-CoA in the mitochondrion. 2-oxoadipate dehydrogenase (EC 1.3.8.6), no gene assigned.
- H2O + crotonoyl-CoA <-> (S)-3-hydroxybutanoyl-CoA in the mitochondrion. crotonyl-CoA hydratase (EC 4.2.1.17), no gene assigned.
- NAD + (S)-3-hydroxybutanoyl-CoA -> H+ + NADH + acetoacetyl-CoA in the mitochondrion. (S)-3-Hydroxybutanoyl-CoA oxidoreductase (EC 1.1.1.35), no gene assigned.

Subsystem: Lysine degradation